Ascorbate and aldarate metabolism in Escherichia coli O6:H1 (strain CFT073 / ATCC 700928 / UPEC)
Subsystem of Path2Models BMID000000141727, a genome-scale metabolic model of Escherichia coli O6:H1 (strain CFT073 / ATCC 700928 / UPEC). It holds 17 reactions and 27 genes.
The model assigns no subsystems; reactions are grouped by the KEGG pathway of their KEGG reaction, so a group may be only a fragment of its pathway. Arrows are two-way because the pipeline did not curate directions.

1. L-ribulose-5-phosphate 4-epimerase, EC 5.1.3.4
   D-xylulose 5-phosphate(2-) <=> L-ribulose 5-phosphate(2-)  (intracellular)
   Genes: c0073 or c4406 or c5288 or MetaCyc_C0073_MONOMER

2. L-ribulose-5-phosphate 3-epimerase, EC 5.-.-.-, 5.1.3.1, 5.1.3.22
   L-xylulose 5-phosphate(2-) <=> L-ribulose 5-phosphate(2-)  (intracellular)
   Genes: c4405 or c5287 or MetaCyc_C5287_MONOMER

3. 3-Dehydro-L-gulonate:NADP+ 2-oxidoreductase, EC 1.1.1.130
   H(+) + NADPH + 2,3-diketogulonate <=> NADP(+) + 3-dehydro-L-gulonate  (intracellular)
   Genes: c4396

4. ATP:3-dehydro-L-gulonate 6-phosphotransferase, EC 2.7.1.53
   H(+) + 3-dehydro-L-gulonate 6-phosphate + ADP <=> ATP + 3-dehydro-L-gulonate  (intracellular)
   Genes: c4403

5. 3-Dehydro-L-gulonate:NAD+ 2-oxidoreductase, EC 1.1.1.130
   H(+) + NADH(2-) + 2,3-diketogulonate <=> 3-dehydro-L-gulonate + NAD(+)  (intracellular)
   Genes: c4396

6. UDP-glucose:NAD+ 6-oxidoreductase, EC 1.1.1.22
   H2O + UDP-D-glucose(2-) + 2 NAD(+) <=> 3 H(+) + 2 NADH(2-) + UDP-alpha-D-glucuronate(3-)  (intracellular)
   Genes: c2555 or MetaCyc_C2555_MONOMER

7. L-galactose:NAD+ 1-oxidoreductase, EC 1.1.1.122, 1.1.1.316
   H(+) + NADH(2-) + L-galactono-1,4-lactone <=> L-galactopyranose + NAD(+)  (intracellular)

8. R07671, EC 2.7.1.69
   ascorbate + Protein N(pi)-phospho-L-histidine <=> Protein histidine + L-ascorbate-6-phosphate  (intracellular)
   Genes: c0158 or c0334 or c0335 or c0336 or c5281 or c5283 or c5284

9. R07677, EC 3.1.1.-
   H2O + L-ascorbate-6-phosphate <=> H(+) + 3-dehydro-L-gulonate 6-phosphate  (intracellular)
   Genes: c5280

10. 3-dehydro-L-gulonate-6-phosphate carboxy-lyase, EC 4.1.1.85
   H(+) + 3-dehydro-L-gulonate 6-phosphate <=> L-xylulose 5-phosphate(2-) + CO(2)  (intracellular)
   Genes: c4404 or c5285

11. R03277, EC 4.1.2.20
   pyruvate + 2-hydroxy-3-oxopropanoate <=> 2-dehydro-3-deoxy-D-glucarate(2-)  (intracellular)
   Genes: c3881

12. D-glucarate hydro-lyase, EC 4.2.1.40
   H2O + 2-dehydro-3-deoxy-D-glucarate(2-) <=> D-glucarate  (intracellular)
   Genes: c3350

13. D-Glucarate hydro-lyase, EC 4.2.1.40
   H2O + 5-dehydro-4-deoxy-D-glucarate(2-) <=> D-glucarate  (intracellular)
   Genes: c3350 or MetaCyc_C3350_MONOMER

14. 5-Dehydro-4-deoxy-D-glucarate tartronate-semialdehyde-lyase, EC 4.1.2.20
   pyruvate + 2-hydroxy-3-oxopropanoate <=> 5-dehydro-4-deoxy-D-glucarate(2-)  (intracellular)
   Genes: c3881 or MetaCyc_C3881_MONOMER

15. galactarate hydro-lyase (5-dehydro-4-deoxy-D-glucarate-forming), EC 4.2.1.42
   H2O + 5-dehydro-4-deoxy-D-glucarate(2-) <=> D-galactarate  (intracellular)
   Genes: c3883 or MetaCyc_C3883_MONOMER

16. GDP-mannose 3,5-epimerase, EC 5.1.3.18
   GDP-alpha-D-mannose <=> GDP-beta-L-galactose  (intracellular)

17. glutathione:dehydroascorbate oxidoreductase, EC 1.8.5.1
   ascorbate + glutathione disulfide(2-) <=> L-dehydroascorbate + 2 glutathione  (intracellular)

Genes: c4404, c5285, c4403, c0073, c4406, c5288, MetaCyc_C0073_MONOMER, c4405, c5287, MetaCyc_C5287_MONOMER, c2555, MetaCyc_C2555_MONOMER, c4396, c0158, c0334, c0335, c0336, c5281, c5283, c5284, c5280, c3881, c3350, MetaCyc_C3350_MONOMER, MetaCyc_C3881_MONOMER, c3883, MetaCyc_C3883_MONOMER